AGORA2 Bacillus cereus BAG4X2 1: Glutathione metabolism
Organism: Bacillus cereus BAG4X2 1
9 reactions and 15 genes.

1. Alanyl Aminopeptidase (Cys-Gly), EC 3.4.11.1, 3.4.11.2, 3.4.11.23, 3.4.13.-, 3.4.13.18
   L-cysteinylglycine + H2O → L-cysteine + Glycine  (cytosol)
   Genes: (WP_000628448.1 or IEA_RS01415 or IEA_RS00100 or IEA_RS19460) or IEA_RS03455 or (IEA_RS07055 or IEA_RS08695) or IEA_RS15465

2. Gamma-Glutamylcysteine Synthetase, EC 6.3.2.2
   ATP + L-cysteine + L-glutamate → ADP + gamma-L-Glutamyl-L-cysteine + H+ + phosphate  (cytosol)

3. Glutathione Synthetase, EC 6.3.2.3
   ATP + gamma-L-Glutamyl-L-cysteine + Glycine → ADP + Reduced glutathione + H+ + phosphate  (cytosol)

4. glutathione:NADP+ oxidoreductase (CoA-acylating)
   CoA + Reduced glutathione + NADP+ ⇌ CoA-glutathione + NADPH  (cytosol)
   Genes: IEA_RS23140 or WP_000087575.1

5. Glutathione: 15-HPETE oxidoreductase
   15(S)-HPETE(1-) + 2 Reduced glutathione ⇌ Oxidized glutathione + H2O + (15S)-15-Hydroxy-5,8,11-cis-13-trans-eicosatetraenoate  (cytosol)
   Genes: WP_000127913.1

6. Glutathione Peroxidase, EC 1.11.1.9
   2 Reduced glutathione + Hydrogen peroxide → Oxidized glutathione + 2 H2O  (cytosol)
   Genes: WP_000127913.1 or WP_000127913.1

7. 5-Oxoproline Amidohydrolase (ATP-Hydrolysing) (Ir), EC 3.5.2.9
   5-oxoprolinate + ATP + 2 H2O → ADP + L-glutamate + H+ + phosphate  (cytosol)
   Genes: IEA_RS01355 or WP_001209829.1

8. Gamma-glutamyltransferase, EC 2.3.2.2
   L-cysteinylglycine + L-glutamate → Reduced glutathione + H2O  (cytosol)

9. trypanothione:hydroperoxide oxidoreductase
   N1,N8-Bis(glutathionyl)spermidine + Hydroperoxide ⇌ H2O + ROH + Trypanothione disulfide  (cytosol)
   Genes: WP_000924420.1 or WP_000633719.1